A KEGG organism pathway
Organism: Aeromicrobium erythreum (Prokaryotes > Bacteria > Actinomycetota > Aeromicrobium) (part 7 of 7)
The steps and any description are KEGG's general ones. This genome's genes are matched to them by orthology.

Further reactions:
  Tyramine <=> 4-Hydroxyphenylacetaldehyde. Tyramine + H2O + Oxygen <=> 4-Hydroxyphenylacetaldehyde + Ammonia + Hydrogen peroxide (R02382, EC 1.4.3.21, 1.4.3.4). Catalysed by monoamine oxidase: AERYTH_15960; primary-amine oxidase: AERYTH_06335.
  L-2,4-Diaminobutanoate <=> 1,3-Diaminopropane. L-2,4-Diaminobutanoate <=> 1,3-Diaminopropane + CO2 (R07650, EC 4.1.1.86). Catalysed by L-2,4-diaminobutyrate decarboxylase: AERYTH_14955.
  1,3-Diaminopropane <=> 3-Aminopropanal. 1,3-Diaminopropane + Oxygen + H2O <=> 3-Aminopropanal + Ammonia + Hydrogen peroxide (R03139, EC 1.4.3.21). Catalysed by primary-amine oxidase: AERYTH_06335.
  (S)-4-Hydroxymandelonitrile <=> Dhurrin. Dhurrin + H2O <=> (S)-4-Hydroxymandelonitrile + beta-D-Glucose (R10035, EC 3.2.1.21). Catalysed by beta-glucosidase: AERYTH_15870.
  Reduced FMN <=> FMN. Reduced FMN + NADP+ <=> FMN + NADPH + H+ (R05706, EC 1.5.1.38). Catalysed by FMN reductase: AERYTH_15255.
  Reduced FMN <=> Dimethylbenzimidazole. Reduced FMN + Oxygen <=> Dimethylbenzimidazole + D-Erythrose 4-phosphate + H2O (R09083, EC 1.13.11.79). Catalysed by 5,6-dimethylbenzimidazole synthase: AERYTH_08050.
  L-Ribulose 5-phosphate <=> L-Ribulose. ATP + L-Ribulose <=> ADP + L-Ribulose 5-phosphate (R02439, EC 2.7.1.16). Catalysed by L-ribulokinase: AERYTH_15285.
  Methylamine <=> N-Methyl-L-glutamate. Methylamine + L-Glutamate <=> Ammonia + N-Methyl-L-glutamate (R01586, EC 2.1.1.21). Catalysed by methylamine---glutamate N-methyltransferase subunit A: AERYTH_01975; methylamine---glutamate N-methyltransferase subunit B: AERYTH_01980; methylamine---glutamate N-methyltransferase subunit C: AERYTH_01985.
  dTDP-3-amino-2,3,6-trideoxy-C-methyl-D-erythro-hexopyranos-4-ulose <=> dTDP-L-4-oxovancosamine (R06628, EC 5.1.3.-). Catalysed by 5-epimerase: AERYTH_15830.
  Molybdoenzyme molybdenum cofactor <=> Guanylyl molybdenum cofactor. Molybdoenzyme molybdenum cofactor + GTP <=> Guanylyl molybdenum cofactor + Diphosphate (R11581, EC 2.7.7.77). Catalysed by molybdenum cofactor guanylyltransferase: AERYTH_05765.
  Dopamine <=> 3,4-Dihydroxyphenylacetaldehyde. Dopamine + H2O + Oxygen <=> 3,4-Dihydroxyphenylacetaldehyde + Ammonia + Hydrogen peroxide (R04300, EC 1.4.3.21, 1.4.3.4). Catalysed by monoamine oxidase: AERYTH_15960; primary-amine oxidase: AERYTH_06335.
  3-Methoxytyramine <=> 3-Methoxy-4-hydroxyphenylacetaldehyde. 3-Methoxytyramine + H2O + Oxygen <=> 3-Methoxy-4-hydroxyphenylacetaldehyde + Hydrogen peroxide + Ammonia (R04890, EC 1.4.3.4). Catalysed by monoamine oxidase: AERYTH_15960.
  5-Oxoproline <=> L-Glutamate. ATP + 5-Oxoproline + 2 H2O <=> ADP + Orthophosphate + L-Glutamate (R00251, EC 3.5.2.9). Catalysed by 5-oxoprolinase (ATP-hydrolysing) subunit A: AERYTH_02375.
  Propanoate <=> Propanoyl-CoA. ATP + Propanoate + CoA <=> AMP + Diphosphate + Propanoyl-CoA (R00925, EC 6.2.1.1). Catalysed by acetyl-CoA synthetase: AERYTH_14140, AERYTH_14560.
  D-Tagatose 6-phosphate <=> D-Tagatose 1,6-bisphosphate. D-Tagatose 6-phosphate + ATP <=> D-Tagatose 1,6-bisphosphate + ADP (R03236, EC 2.7.1.11). Catalysed by 6-phosphofructokinase 1: AERYTH_00285.
  D-Tagatose 6-phosphate <=> D-Tagatose 1,6-bisphosphate. CTP + D-Tagatose 6-phosphate <=> CDP + D-Tagatose 1,6-bisphosphate (R03237, EC 2.7.1.11). Catalysed by 6-phosphofructokinase 1: AERYTH_00285.
  D-Tagatose 6-phosphate <=> D-Tagatose 1,6-bisphosphate. UTP + D-Tagatose 6-phosphate <=> UDP + D-Tagatose 1,6-bisphosphate (R03238, EC 2.7.1.11). Catalysed by 6-phosphofructokinase 1: AERYTH_00285.
  D-Tagatose 6-phosphate <=> D-Tagatose 1,6-bisphosphate. ITP + D-Tagatose 6-phosphate <=> IDP + D-Tagatose 1,6-bisphosphate (R03239, EC 2.7.1.11). Catalysed by 6-phosphofructokinase 1: AERYTH_00285.
  myo-Inositol 4-phosphate <=> myo-Inositol. myo-Inositol 4-phosphate + H2O <=> myo-Inositol + Orthophosphate (R01186, EC 3.1.3.25). Catalysed by myo-inositol-1(or 4)-monophosphatase: AERYTH_08275, AERYTH_08530.
  N-Carbamoylputrescine <=> Putrescine. N-Carbamoylputrescine + H2O <=> Putrescine + CO2 + Ammonia (R01152, EC 3.5.1.53). Catalysed by N-carbamoylputrescine amidase: AERYTH_14470.
  4-Aminobutyraldehyde <=> 4-Aminobutanoate. 4-Aminobutyraldehyde + NADP+ + H2O <=> 4-Aminobutanoate + NADPH + H+ (R01986, EC 1.2.1.3). Catalysed by aldehyde dehydrogenase (NAD+): AERYTH_04115.
  4-Aminobutyraldehyde <=> 4-Aminobutanoate. 4-Aminobutyraldehyde + NAD+ + H2O <=> 4-Aminobutanoate + NADH + H+ (R02549, EC 1.2.1.3). Catalysed by aldehyde dehydrogenase (NAD+): AERYTH_04115.
  N-Methylputrescine <=> 1-Methylpyrrolinium. N-Methylputrescine + Oxygen + H+ <=> 1-Methylpyrrolinium + Hydrogen peroxide + Ammonia (R04027, EC 1.4.3.21). Catalysed by primary-amine oxidase: AERYTH_06335.
  L-Noradrenaline <=> 3,4-Dihydroxymandelaldehyde. L-Noradrenaline + H2O + Oxygen <=> 3,4-Dihydroxymandelaldehyde + Ammonia + Hydrogen peroxide (R02532, EC 1.4.3.4). Catalysed by monoamine oxidase: AERYTH_15960.
  3,4-Dihydroxymandelaldehyde <=> L-Adrenaline. L-Adrenaline + H2O + Oxygen <=> 3,4-Dihydroxymandelaldehyde + Methylamine + Hydrogen peroxide (R02919, EC 1.4.3.4). Catalysed by monoamine oxidase: AERYTH_15960.
  L-Metanephrine <=> 3-Methoxy-4-hydroxyphenylglycolaldehyde. L-Metanephrine + H2O + Oxygen <=> 3-Methoxy-4-hydroxyphenylglycolaldehyde + Hydrogen peroxide + Methylamine (R04894, EC 1.4.3.4). Catalysed by monoamine oxidase: AERYTH_15960.
  L-Normetanephrine <=> 3-Methoxy-4-hydroxyphenylglycolaldehyde. L-Normetanephrine + H2O + Oxygen <=> 3-Methoxy-4-hydroxyphenylglycolaldehyde + Ammonia + Hydrogen peroxide (R04893, EC 1.4.3.4). Catalysed by monoamine oxidase: AERYTH_15960.
  L-Glutamate 5-semialdehyde <=> L-Glutamate. L-Glutamate 5-semialdehyde + NAD+ + H2O <=> L-Glutamate + NADH + H+ (R00245, EC 1.2.1.88). Catalysed by RHH-type transcriptional regulator, proline utilization regulon repressor / proline dehydrogenase / delta 1-pyrroline-5-carboxylate dehydrogenase: AERYTH_08260.
  D-Galactose <=> D-Tagatose (R13545, EC 5.3.1.4). Catalysed by L-arabinose isomerase: AERYTH_15275.
  UDP-L-arabinose <=> UDP-L-arabinofuranose (R09009, EC 5.4.99.9). Catalysed by UDP-galactopyranose mutase: AERYTH_11745.
  sn-Glycerol 3-phosphate <=> Glycerol. sn-Glycerol 3-phosphate + H2O <=> Glycerol + Orthophosphate (R00841, EC 3.1.3.21). Catalysed by glycerol-1-phosphatase: AERYTH_12365.
  sn-Glycerol 3-phosphate <=> Glycerone phosphate. sn-Glycerol 3-phosphate + NAD+ <=> Glycerone phosphate + NADH + H+ (R00842, EC 1.1.1.94). Catalysed by glycerol-3-phosphate dehydrogenase (NAD(P)+): AERYTH_11345.
  sn-Glycerol 3-phosphate <=> Glycerone phosphate. sn-Glycerol 3-phosphate + NADP+ <=> Glycerone phosphate + NADPH + H+ (R00844, EC 1.1.1.94). Catalysed by glycerol-3-phosphate dehydrogenase (NAD(P)+): AERYTH_11345.
  sn-Glycerol 3-phosphate <=> Glycerol. ATP + Glycerol <=> ADP + sn-Glycerol 3-phosphate (R00847, EC 2.7.1.30). Catalysed by glycerol kinase: glpK (AERYTH_08765).
  sn-Glycerol 3-phosphate <=> Glycerone phosphate. sn-Glycerol 3-phosphate + FAD <=> Glycerone phosphate + FADH2 (R00848, EC 1.1.5.3). Catalysed by glycerol-3-phosphate dehydrogenase: AERYTH_04230.
  1,2-Diacyl-sn-glycerol <=> Phosphatidate. ATP + 1,2-Diacyl-sn-glycerol <=> ADP + Phosphatidate (R02240, EC 2.7.1.107). Catalysed by diacylglycerol kinase (ATP): AERYTH_03690, AERYTH_08910, AERYTH_16810.
  Ethanolamine <=> Acetaldehyde. Ethanolamine <=> Acetaldehyde + Ammonia (R00749, EC 4.3.1.7). Catalysed by ethanolamine ammonia-lyase large subunit: AERYTH_03785; ethanolamine ammonia-lyase small subunit: AERYTH_03780.
  CDP-diacylglycerol <=> Phosphatidylglycerophosphate. CDP-diacylglycerol + sn-Glycerol 3-phosphate <=> CMP + Phosphatidylglycerophosphate (R01801, EC 2.7.8.5). Catalysed by CDP-diacylglycerol---glycerol-3-phosphate 3-phosphatidyltransferase: AERYTH_07760.
  CDP-diacylglycerol + Phosphatidylglycerol <=> Cardiolipin. Phosphatidylglycerol + CDP-diacylglycerol <=> Cardiolipin + CMP (R02030, EC 2.7.8.41). Catalysed by cardiolipin synthase (CMP-forming): AERYTH_08595, AERYTH_16900.
  Cardiolipin <=> Phosphatidylglycerol. 2 Phosphatidylglycerol <=> Cardiolipin + Glycerol (R07390, EC 2.7.8.-). Catalysed by cardiolipin synthase A/B: AERYTH_07625.
  D-Glucose 6-phosphate <=> D-Glucose. ATP + D-Glucose <=> ADP + D-Glucose 6-phosphate (R00299, EC 2.7.1.2). Catalysed by glucokinase: AERYTH_10660, AERYTH_10665.
  D-Glucose 6-phosphate <=> D-Fructose 6-phosphate (R00771, EC 5.3.1.9). Catalysed by glucose-6-phosphate isomerase: AERYTH_09390.
  D-Glucose 6-phosphate <=> 1D-myo-Inositol 3-phosphate (R07324, EC 5.5.1.4). Catalysed by myo-inositol-1-phosphate synthase: AERYTH_16105.
  Glutathione <=> Cys-Gly. Glutathione + H2O <=> Cys-Gly + L-Glutamate (R00494, EC 3.4.19.13). Catalysed by gamma-glutamyltranspeptidase / glutathione hydrolase: AERYTH_02515, AERYTH_12725.
  Cys-Gly <=> Glycine + L-Cysteine. Cys-Gly + H2O <=> L-Cysteine + Glycine (R00899, EC 3.4.11.1, 3.4.11.2). Catalysed by leucyl aminopeptidase: AERYTH_10810; aminopeptidase N: AERYTH_04390.
  Glutathione <=> (5-L-Glutamyl)-L-amino acid. Glutathione + L-Amino acid <=> Cys-Gly + (5-L-Glutamyl)-L-amino acid (R01262, EC 2.3.2.2). Catalysed by gamma-glutamyltranspeptidase / glutathione hydrolase: AERYTH_02515, AERYTH_12725.
  R-S-Glutathione <=> R-S-Cysteinylglycine. R-S-Glutathione + H2O <=> R-S-Cysteinylglycine + L-Glutamate (R03916, EC 2.3.2.2). Catalysed by gamma-glutamyltranspeptidase / glutathione hydrolase: AERYTH_02515, AERYTH_12725.
  R-S-Cysteinylglycine <=> S-Substituted L-cysteine. R-S-Cysteinylglycine + H2O <=> S-Substituted L-cysteine + Glycine (R04951, EC 3.4.11.1, 3.4.11.2). Catalysed by leucyl aminopeptidase: AERYTH_10810; aminopeptidase N: AERYTH_04390.
  Glutathione disulfide <=> Glutathione. Hydrogen peroxide + 2 Glutathione <=> Glutathione disulfide + 2 H2O (R00274, EC 1.11.1.9). Catalysed by glutathione peroxidase: AERYTH_06650.
  L-Fuculose 1-phosphate <=> Glycerone phosphate. L-Fuculose 1-phosphate <=> Glycerone phosphate + (S)-Lactaldehyde (R02262, EC 4.1.2.17). Catalysed by L-fuculose-phosphate aldolase: AERYTH_15970.
  Nitroalkane <=> Nitrite. Ethylnitronate + Oxygen + Reduced FMN <=> Acetaldehyde + Nitrite + FMN + H2O (R00025, EC 1.13.12.16). Catalysed by nitronate monooxygenase: AERYTH_06400.
  ITP <=> IMP. ITP + H2O <=> IMP + Diphosphate (R00720, EC 3.6.1.66). Catalysed by XTP/dITP diphosphohydrolase: AERYTH_05580.
  ITP <=> IDP. ATP + IDP <=> ADP + ITP (R00722, EC 2.7.4.6). Catalysed by nucleoside-diphosphate kinase: AERYTH_12030.
  Ethanol <=> Acetaldehyde. Ethanol + NADP+ <=> Acetaldehyde + NADPH + H+ (R00746, EC 1.1.1.2). Catalysed by alcohol dehydrogenase (NADP+): AERYTH_14575.
  Dolichyl phosphate D-mannose <=> GDP-mannose + Dolichyl phosphate. GDP-mannose + Dolichyl phosphate <=> GDP + Dolichyl phosphate D-mannose (R01009, EC 2.4.1.83). Catalysed by dolichol-phosphate mannosyltransferase: AERYTH_06220, AERYTH_08880.
  O-Acetyl-L-homoserine <=> L-Homocysteine. O-Acetyl-L-homoserine + Hydrogen sulfide <=> L-Homocysteine + Acetate (R01287, EC 2.5.1.49). Catalysed by O-acetylhomoserine (thiol)-lyase: AERYTH_00275.
  D-Xylose <=> D-Xylulose (R01432, EC 5.3.1.5). Catalysed by xylose isomerase: AERYTH_09575.
  D-Xylose <=> Xylitol. Xylitol + Oxygen <=> D-Xylose + Hydrogen peroxide (R07152, EC 1.1.3.41). Catalysed by alditol oxidase: AERYTH_15315.
  Cob(I)alamin <=> Cobamide coenzyme. ATP + Cob(I)alamin <=> Triphosphate + Cobamide coenzyme (R01492, EC 2.5.1.17). Catalysed by cob(I)alamin adenosyltransferase: AERYTH_06735; cob(I)alamin adenosyltransferase: AERYTH_14625.
  Deoxycytidine <=> dCMP. dCMP + H2O <=> Deoxycytidine + Orthophosphate (R01664, EC 3.1.3.5). Catalysed by 5'-nucleotidase: AERYTH_12465.
  Pyridoxal <=> Pyridoxamine. Pyridoxamine + H2O + Oxygen <=> Pyridoxal + Ammonia + Hydrogen peroxide (R01710, EC 1.4.3.5). Catalysed by pyridoxamine 5'-phosphate oxidase: AERYTH_12575.
  Pyridoxal <=> Pyridoxine. Pyridoxine + Oxygen <=> Pyridoxal + Hydrogen peroxide (R01711, EC 1.4.3.5). Catalysed by pyridoxamine 5'-phosphate oxidase: AERYTH_12575.
  (R)-S-Lactoylglutathione <=> (R)-Lactate. (R)-S-Lactoylglutathione + H2O <=> Glutathione + (R)-Lactate (R01736, EC 3.1.2.6). Catalysed by hydroxyacylglutathione hydrolase: AERYTH_09795.
  O-Acetyl-L-homoserine <=> L-Homoserine. Acetyl-CoA + L-Homoserine <=> CoA + O-Acetyl-L-homoserine (R01776, EC 2.3.1.31). Catalysed by homoserine O-acetyltransferase/O-succinyltransferase: AERYTH_00270.
  O-Acetyl-L-homoserine <=> L-Homocysteine. O-Acetyl-L-homoserine + Thiosulfate + Thioredoxin + H+ <=> L-Homocysteine + Sulfite + Thioredoxin disulfide + Acetate (R02026). Catalysed by cystathionine gamma-synthase: AERYTH_10145, AERYTH_11340; O-acetylhomoserine (thiol)-lyase: AERYTH_00275.
  Imidazole-4-acetaldehyde <=> Imidazole-4-acetate. Imidazole-4-acetaldehyde + NAD+ + H2O <=> Imidazole-4-acetate + NADH + H+ (R04065, EC 1.2.1.3). Catalysed by aldehyde dehydrogenase (NAD+): AERYTH_04115.
  N-Methylhistamine <=> Methylimidazole acetaldehyde. N-Methylhistamine + H2O + Oxygen <=> Methylimidazole acetaldehyde + Ammonia + Hydrogen peroxide (R04674, EC 1.4.3.4). Catalysed by monoamine oxidase: AERYTH_15960.
  Mannitol <=> D-Mannitol 1-phosphate. D-Mannitol 1-phosphate + H2O <=> Mannitol + Orthophosphate (R02167, EC 3.1.3.22). Catalysed by mannitol-1-/sugar-/sorbitol-6-phosphatase: AERYTH_07140.
  Nicotinamide-beta-riboside <=> Nicotinamide. Nicotinamide-beta-riboside + Orthophosphate <=> Nicotinamide + alpha-D-Ribose 1-phosphate (R02294, EC 2.4.2.1). Catalysed by purine-nucleoside phosphorylase: AERYTH_12595.
  Nicotinamide-beta-riboside <=> Nicotinamide D-ribonucleotide. Nicotinamide D-ribonucleotide + H2O <=> Nicotinamide-beta-riboside + Orthophosphate (R02323, EC 3.1.3.5). Catalysed by 5'-nucleotidase: AERYTH_12465.
  Nicotinamide D-ribonucleotide <=> NAD+. NAD+ + H2O <=> AMP + Nicotinamide D-ribonucleotide (R00103, EC 3.6.1.22). Catalysed by NAD+ diphosphatase: AERYTH_05910.
  Nicotinamide D-ribonucleotide <=> NAD+. ATP + Nicotinamide D-ribonucleotide <=> Diphosphate + NAD+ (R00137, EC 2.7.7.18). Catalysed by nicotinate-nucleotide adenylyltransferase: AERYTH_11960.
  Nicotinamide D-ribonucleotide <=> Nicotinate D-ribonucleotide. Nicotinamide D-ribonucleotide + H2O <=> Nicotinate D-ribonucleotide + Ammonia (R02322, EC 3.5.1.42). Catalysed by nicotinamide-nucleotide amidase: AERYTH_07765.
  Deoxycytidine <=> Deoxyuridine. Deoxycytidine + H2O <=> Deoxyuridine + Ammonia (R02485, EC 3.5.4.5). Catalysed by cytidine deaminase: AERYTH_04090.
  Deoxyuridine <=> dUMP. ATP + Deoxyuridine <=> ADP + dUMP (R02099, EC 2.7.1.21). Catalysed by thymidine kinase: AERYTH_08245.
  Deoxyuridine <=> dUMP. dUMP + H2O <=> Deoxyuridine + Orthophosphate (R02102, EC 3.1.3.5). Catalysed by 5'-nucleotidase: AERYTH_12465.
  Deoxyuridine <=> Uracil. Deoxyuridine + Orthophosphate <=> Uracil + 2-Deoxy-D-ribose 1-phosphate (R02484, EC 2.4.2.4, 2.4.2.1). Catalysed by thymidine phosphorylase: AERYTH_04100; purine-nucleoside phosphorylase: AERYTH_12595.
  beta-D-Fructose 6-phosphate <=> alpha-D-Glucose 6-phosphate. alpha-D-Glucose 6-phosphate <=> beta-D-Fructose 6-phosphate (R02740, EC 5.3.1.9). Catalysed by glucose-6-phosphate isomerase: AERYTH_09390.
  2-Deoxy-D-ribose 5-phosphate <=> D-Glyceraldehyde 3-phosphate. 2-Deoxy-D-ribose 5-phosphate <=> D-Glyceraldehyde 3-phosphate + Acetaldehyde (R01066, EC 4.1.2.4). Catalysed by deoxyribose-phosphate aldolase: AERYTH_04120.
  3-Oxoacyl-[acyl-carrier protein] <=> (3R)-3-Hydroxyacyl-[acyl-carrier protein]. (3R)-3-Hydroxyacyl-[acyl-carrier protein] + NADP+ <=> 3-Oxoacyl-[acyl-carrier protein] + NADPH + H+ (R02767, EC 1.1.1.100). Catalysed by 3-oxoacyl-[acyl-carrier protein] reductase: AERYTH_02650, AERYTH_04355, fabG.
  UDP-N-acetylmuramoyl-L-alanine <=> UDP-N-acetylmuramoyl-L-alanyl-D-glutamate. ATP + UDP-N-acetylmuramoyl-L-alanine + D-Glutamate <=> ADP + Orthophosphate + UDP-N-acetylmuramoyl-L-alanyl-D-glutamate (R02783, EC 6.3.2.9). Catalysed by UDP-N-acetylmuramoylalanine--D-glutamate ligase: murD (AERYTH_10565).
  UDP-N-acetylmuramoyl-L-alanyl-gamma-D-glutamyl-L-lysine <=> UDPMurNAc(oyl-L-Ala-D-gamma-Glu-L-Lys-D-Ala-D-Ala). ATP + UDP-N-acetylmuramoyl-L-alanyl-gamma-D-glutamyl-L-lysine + D-Alanyl-D-alanine <=> ADP + Orthophosphate + UDPMurNAc(oyl-L-Ala-D-gamma-Glu-L-Lys-D-Ala-D-Ala) (R04573, EC 6.3.2.10). Catalysed by UDP-N-acetylmuramoyl-tripeptide--D-alanyl-D-alanine ligase: AERYTH_10575.
  UDPMurNAc(oyl-L-Ala-D-gamma-Glu-L-Lys-D-Ala-D-Ala) <=> MurAc(oyl-L-Ala-D-gamma-Glu-L-Lys-D-Ala-D-Ala)-diphospho-undecaprenol. UDPMurNAc(oyl-L-Ala-D-gamma-Glu-L-Lys-D-Ala-D-Ala) + di-trans,poly-cis-Undecaprenyl phosphate <=> UMP + MurAc(oyl-L-Ala-D-gamma-Glu-L-Lys-D-Ala-D-Ala)-diphospho-undecaprenol (R05629, EC 2.7.8.13). Catalysed by phospho-N-acetylmuramoyl-pentapeptide-transferase: AERYTH_10570.
  MurAc(oyl-L-Ala-D-gamma-Glu-L-Lys-D-Ala-D-Ala)-diphospho-undecaprenol <=> Undecaprenyl-diphospho-N-acetylmuramoyl-(N-acetylglucosamine)-L-alanyl-gamma-D-glutamyl-L-lysyl-D-alanyl-D-alanine. MurAc(oyl-L-Ala-D-gamma-Glu-L-Lys-D-Ala-D-Ala)-diphospho-undecaprenol + UDP-N-acetyl-alpha-D-glucosamine <=> Undecaprenyl-diphospho-N-acetylmuramoyl-(N-acetylglucosamine)-L-alanyl-gamma-D-glutamyl-L-lysyl-D-alanyl-D-alanine + UDP (R05662, EC 2.4.1.227). Catalysed by UDP-N-acetylglucosamine--N-acetylmuramyl-(pentapeptide) pyrophosphoryl-undecaprenol N-acetylglucosamine transferase: AERYTH_10555.
  XTP <=> Xanthosine 5'-phosphate. XTP + H2O <=> Xanthosine 5'-phosphate + Diphosphate (R02720, EC 3.6.1.66). Catalysed by XTP/dITP diphosphohydrolase: AERYTH_05580.
  5-Hydroxyindoleacetaldehyde <=> Serotonin. Serotonin + H2O + Oxygen <=> 5-Hydroxyindoleacetaldehyde + Ammonia + Hydrogen peroxide (R02908, EC 1.4.3.4). Catalysed by monoamine oxidase: AERYTH_15960.
  Pantetheine <=> Pantetheine 4'-phosphate. ATP + Pantetheine <=> ADP + Pantetheine 4'-phosphate (R02971, EC 2.7.1.33). Catalysed by type I pantothenate kinase: AERYTH_13430; type III pantothenate kinase: AERYTH_02900.
  UDP-N-acetylmuramoyl-L-alanine <=> UDP-N-acetylmuramate. ATP + UDP-N-acetylmuramate + L-Alanine <=> ADP + Orthophosphate + UDP-N-acetylmuramoyl-L-alanine (R03193, EC 6.3.2.8). Catalysed by UDP-N-acetylmuramate--alanine ligase: AERYTH_10550.
  O-Acetyl-L-homoserine <=> L-Cystathionine. O-Acetyl-L-homoserine + L-Cysteine <=> L-Cystathionine + Acetate (R03217, EC 2.5.1.48). Catalysed by cystathionine gamma-synthase: AERYTH_10145, AERYTH_11340.
  4-Trimethylammoniobutanal <=> 4-Trimethylammoniobutanoate. 4-Trimethylammoniobutanal + NAD+ + H2O <=> 4-Trimethylammoniobutanoate + NADH + H+ (R03283, EC 1.2.1.3). Catalysed by aldehyde dehydrogenase (NAD+): AERYTH_04115.
  Carbamate <=> Carbamoyl phosphate. ATP + Carbamate <=> ADP + Carbamoyl phosphate (R01395, EC 6.3.5.5). Catalysed by carbamoyl-phosphate synthase large subunit: carB; carbamoyl-phosphate synthase small subunit: AERYTH_09645.
  D-Allose 6-phosphate <=> D-Allulose 6-phosphate (R09030, EC 5.3.1.6). Catalysed by ribose 5-phosphate isomerase B: AERYTH_04450.
  L-Selenocysteine <=> L-Alanine + Hydrogen selenide. L-Selenocysteine + Reduced acceptor <=> Hydrogen selenide + L-Alanine + Acceptor (R03599, EC 4.4.1.16). Catalysed by cysteine desulfurase / selenocysteine lyase: AERYTH_09305.
  Aminoacetone <=> Methylglyoxal. Aminoacetone + H2O + Oxygen <=> Methylglyoxal + Ammonia + Hydrogen peroxide (R02529, EC 1.4.3.21, 1.4.3.4). Catalysed by monoamine oxidase: AERYTH_15960; primary-amine oxidase: AERYTH_06335.
  Phylloquinone <=> Phylloquinol. Phylloquinone + NADH + H+ <=> Phylloquinol + NAD+ (R03816, EC 1.6.5.2). Catalysed by NAD(P)H dehydrogenase (quinone): AERYTH_14765, AERYTH_17005.
  Glutaminyl-tRNA <=> L-Glutamyl-tRNA(Gln). Glutaminyl-tRNA + L-Glutamate + Orthophosphate + ADP <=> L-Glutamyl-tRNA(Gln) + L-Glutamine + ATP + H2O (R03905, EC 6.3.5.7). Catalysed by aspartyl-tRNA(Asn)/glutamyl-tRNA(Gln) amidotransferase subunit A: AERYTH_06990; aspartyl-tRNA(Asn)/glutamyl-tRNA(Gln) amidotransferase subunit B: AERYTH_06995; aspartyl-tRNA(Asn)/glutamyl-tRNA(Gln) amidotransferase subunit C: AERYTH_06985.
  3-Hydroxyisovaleryl-CoA <=> 3-Methylcrotonyl-CoA. 3-Hydroxyisovaleryl-CoA <=> 3-Methylcrotonyl-CoA + H2O (R04137, EC 4.2.1.17). Catalysed by enoyl-CoA hydratase: AERYTH_00690, AERYTH_06860; 3-hydroxyacyl-CoA dehydrogenase / enoyl-CoA hydratase / 3-hydroxybutyryl-CoA epimerase: AERYTH_16690.
  (2S,3S)-3-Hydroxy-2-methylbutanoyl-CoA <=> 2-Methylacetoacetyl-CoA. (2S,3S)-3-Hydroxy-2-methylbutanoyl-CoA + NAD+ <=> 2-Methylacetoacetyl-CoA + NADH + H+ (R04203, EC 1.1.1.35). Catalysed by 3-hydroxyacyl-CoA dehydrogenase / enoyl-CoA hydratase / 3-hydroxybutyryl-CoA epimerase: AERYTH_16690.
  (2S,3S)-3-Hydroxy-2-methylbutanoyl-CoA <=> 2-Methylbut-2-enoyl-CoA. (2S,3S)-3-Hydroxy-2-methylbutanoyl-CoA <=> 2-Methylbut-2-enoyl-CoA + H2O (R04204, EC 4.2.1.17). Catalysed by enoyl-CoA hydratase: AERYTH_00690, AERYTH_06860; 3-hydroxyacyl-CoA dehydrogenase / enoyl-CoA hydratase / 3-hydroxybutyryl-CoA epimerase: AERYTH_16690.
  2-Methylbut-2-enoyl-CoA <=> (S)-2-Methylbutanoyl-CoA. (S)-2-Methylbutanoyl-CoA + Acceptor <=> 2-Methylbut-2-enoyl-CoA + Reduced acceptor (R03172, EC 1.3.8.5, 1.3.8.7). Catalysed by acyl-CoA dehydrogenase: AERYTH_00355, AERYTH_00890, AERYTH_02045, AERYTH_09175; short-chain 2-methylacyl-CoA dehydrogenase: AERYTH_04895.
  3-(3-Hydroxyphenyl)propanoic acid <=> 3-(2,3-Dihydroxyphenyl)propanoate. 3-(3-Hydroxyphenyl)propanoic acid + Oxygen + NADH + H+ <=> 3-(2,3-Dihydroxyphenyl)propanoate + H2O + NAD+ (R06786, EC 1.14.13.127). Catalysed by 3-(3-hydroxy-phenyl)propionate hydroxylase: AERYTH_14530.
  Phenylpropanoate <=> cis-3-(Carboxy-ethyl)-3,5-cyclo-hexadiene-1,2-diol. Phenylpropanoate + Oxygen + NADH + H+ <=> cis-3-(Carboxy-ethyl)-3,5-cyclo-hexadiene-1,2-diol + NAD+ (R06782, EC 1.14.12.19). Catalysed by 3-phenylpropionate/trans-cinnamate dioxygenase ferredoxin reductase component: AERYTH_02535, AERYTH_04700, AERYTH_14515; 3-phenylpropionate/trans-cinnamate dioxygenase ferredoxin component: AERYTH_09315.
  5-Hydroxyindoleacetaldehyde <=> 5-Hydroxyindoleacetate. 5-Hydroxyindoleacetaldehyde + NAD+ + H2O <=> 5-Hydroxyindoleacetate + H+ + NADH (R04903, EC 1.2.1.3). Catalysed by aldehyde dehydrogenase (NAD+): AERYTH_04115.
  5-Hydroxykynurenamine <=> 4,6-Dihydroxyquinoline. 5-Hydroxykynurenamine + H2O + Oxygen <=> 4,6-Dihydroxyquinoline + Ammonia + Hydrogen peroxide + H2O (R04908, EC 1.4.3.4). Catalysed by monoamine oxidase: AERYTH_15960.
  L-Selenocysteine <=> L-Selenocystathionine. O-Phosphorylhomoserine + L-Selenocysteine <=> L-Selenocystathionine + Orthophosphate (R04944, EC 2.5.1.48). Catalysed by cystathionine gamma-synthase: AERYTH_10145, AERYTH_11340.
  L-Selenocystathionine <=> Selenohomocysteine. L-Selenocystathionine + H2O <=> Selenohomocysteine + Ammonia + Pyruvate (R04941, EC 4.4.1.13). Catalysed by cysteine-S-conjugate beta-lyase: AERYTH_15220.
  Selenohomocysteine <=> L-Selenomethionine. Selenohomocysteine + 5-Methyltetrahydropteroyltri-L-glutamate <=> L-Selenomethionine + Tetrahydropteroyltri-L-glutamate (R09365, EC 2.1.1.13). Catalysed by 5-methyltetrahydrofolate--homocysteine methyltransferase: AERYTH_09010.
  L-Selenomethionine <=> Selenomethionyl-tRNA(Met). ATP + L-Selenomethionine + tRNA(Met) <=> AMP + Diphosphate + Selenomethionyl-tRNA(Met) (R04773, EC 6.1.1.10). Catalysed by methionyl-tRNA synthetase: AERYTH_04725.
  L-Selenocysteine <=> L-Selenocystathionine. O-Succinyl-L-homoserine + L-Selenocysteine <=> L-Selenocystathionine + Succinate (R04946, EC 2.5.1.48). Catalysed by cystathionine gamma-synthase: AERYTH_10145, AERYTH_11340.
  trans-3-Chloroacrylic acid <=> trans-3-Chloroallyl aldehyde. trans-3-Chloroallyl aldehyde + H2O <=> trans-3-Chloroacrylic acid + 2 H+ (R05237, EC 1.2.1.3). Catalysed by aldehyde dehydrogenase (NAD+): AERYTH_04115.
  cis-3-Chloroacrylic acid <=> cis-3-Chloroallyl aldehyde. cis-3-Chloroallyl aldehyde + H2O <=> cis-3-Chloroacrylic acid + 2 H+ (R05238, EC 1.2.1.3). Catalysed by aldehyde dehydrogenase (NAD+): AERYTH_04115.
  Chloroacetic acid <=> Chloroacetaldehyde. Chloroacetaldehyde + NAD+ + H2O <=> Chloroacetic acid + NADH + H+ (R05286, EC 1.2.1.3). Catalysed by aldehyde dehydrogenase (NAD+): AERYTH_04115.
  cis-2-Chloro-4-carboxymethylenebut-2-en-1,4-olide <=> 2-Chloromaleylacetate. cis-2-Chloro-4-carboxymethylenebut-2-en-1,4-olide + H2O <=> 2-Chloromaleylacetate (R05511, EC 3.1.1.45). Catalysed by carboxymethylenebutenolidase: AERYTH_01855.
  4-Chlorophenol <=> 4-Chlorocatechol. 4-Chlorophenol + Oxygen + NADPH + H+ <=> 4-Chlorocatechol + NADP+ + H2O (R05441, EC 1.14.13.20). Catalysed by 2,4-dichlorophenol 6-monooxygenase: AERYTH_12990.
  Cobalt-precorrin 3 <=> Cobalt-precorrin 4. Cobalt-precorrin 3 + S-Adenosyl-L-methionine <=> Cobalt-precorrin 4 + S-Adenosyl-L-homocysteine (R05809, EC 2.1.1.131). Catalysed by precorrin-2 C20-methyltransferase / precorrin-3B C17-methyltransferase: AERYTH_14655.
  4-Fluoromuconolactone <=> 2-Maleylacetate. 4-Fluoromuconolactone + H2O <=> 2-Maleylacetate + Hydrofluoric acid (R08121, EC 3.1.1.45). Catalysed by carboxymethylenebutenolidase: AERYTH_01855.
  1D-chiro-Inositol <=> 1-Keto-D-chiro-inositol. 1D-chiro-Inositol + NAD+ <=> 1-Keto-D-chiro-inositol + NADH + H+ (R09951, EC 1.1.1.369). Catalysed by myo-inositol 2-dehydrogenase / D-chiro-inositol 1-dehydrogenase: AERYTH_12155, AERYTH_12165.
  Linamarin <=> Acetone cyanohydrin. Linamarin + H2O <=> Acetone cyanohydrin + beta-D-Glucose (R10040, EC 3.2.1.21). Catalysed by beta-glucosidase: AERYTH_15870.
  (S)-2-Aminobutanoate <=> 2-Oxobutanoate. (S)-2-Aminobutanoate + 2-Oxoglutarate <=> 2-Oxobutanoate + L-Glutamate (R10991, EC 2.6.1.42). Catalysed by branched-chain amino acid aminotransferase: AERYTH_07095, AERYTH_09985.
  Daidzin <=> Daidzein. Daidzin + H2O <=> Daidzein + beta-D-Glucose (R13051, EC 3.2.1.21). Catalysed by beta-glucosidase: AERYTH_15870.

Other genes on the map:
  AERYTH_06690: ATP synthase subunit A [K02108]
  AERYTH_06700: ATP synthase F0F1 subunit B [K02109]
  AERYTH_06695: ATP synthase subunit C [K02110]
  AERYTH_06710: ATP synthase F0F1 subunit alpha [K02111; EC 7.1.2.2, 7.2.2.1]
  AERYTH_06720: ATP F0F1 synthase subunit beta [K02112; EC 7.1.2.2, 7.2.2.1]
  AERYTH_06705: hypothetical protein [K02113]
  AERYTH_06725: ATP synthase subunit epsilon [K02114]
  AERYTH_06715: ATP synthase F0F1 subunit gamma [K02115]
  AERYTH_10750: cytochrome C oxidase subunit I [K02274; EC 7.1.1.9]
  AERYTH_10755: cytochrome B561 [K02275; EC 7.1.1.9]
  AERYTH_10720: cytochrome B561 [K02276; EC 7.1.1.9]
  AERYTH_10585: hypothetical protein [K03587; EC 3.4.16.4]
  AERYTH_01245: NADH dehydrogenase [K03885; EC 1.6.5.9]
  AERYTH_10725: cytochrome C [K03889; EC 7.1.1.8]
  AERYTH_10730: ubiquinol-cytochrome C reductase [K03890; EC 7.1.1.8]
  AERYTH_10735: ubiquinol-cytochrome c reductase cytochrome b subunit [K03891; EC 7.1.1.8]
  AERYTH_16515: cell division protein FtsI [K05364]
  AERYTH_14865: hypothetical protein [K07259; EC 3.4.16.4, 3.4.21.-]
  AERYTH_06320: fatty acid desaturase [K22769; EC 1.14.19.-]
  AERYTH_11025: fatty acid desaturase [K22769; EC 1.14.19.-]
  AERYTH_05995: stearoyl-CoA 9-desaturase [K22770]
  AERYTH_06325: oxidoreductase [K22770]
  AERYTH_11020: hypothetical protein [K22770]
  AERYTH_10745: cytochrome C oxidase subunit IV [K27109; EC 7.1.1.9]

Name of this pathway: Metabolic pathways - Aeromicrobium erythreum
KEGG pathway aer01100

Modules complete in this genome:
  Valine/isoleucine biosynthesis, pyruvate => valine / 2-oxobutanoate => isoleucine (M00019)
  Serine biosynthesis, glycerate-3P => serine (M00020)
  Tetrahydrofolate biosynthesis, GTP => THF (M00126)
  Ornithine biosynthesis, glutamate => ornithine (M00028)
  Methionine degradation (M00035)
  De novo purine biosynthesis, PRPP + glutamine => IMP (M00048)
  Adenine ribonucleotide biosynthesis, IMP => ADP,ATP (M00049)
  Guanine ribonucleotide biosynthesis, IMP => GDP,GTP (M00050)
  Pyrimidine ribonucleotide biosynthesis, UMP => UDP/UTP,CDP/CTP (M00052)
  Deoxyribonucleotide biosynthesis, ADP/GDP/CDP/UDP => dATP/dGTP/dCTP/dUTP (M00053)
  beta-Oxidation, acyl-CoA synthesis (M00086)
  Citrate cycle, first carbon oxidation, oxaloacetate => 2-oxoglutarate (M00010)
  Citrate cycle, second carbon oxidation, 2-oxoglutarate => oxaloacetate (M00011)
  Glyoxylate cycle (M00012)
  Glycolysis, core module involving three-carbon compounds (M00002)
  Gluconeogenesis, oxaloacetate => fructose-6P (M00003)
  Pentose phosphate pathway (Pentose phosphate cycle) (M00004)
  PRPP biosynthesis, ribose-5P => PRPP (M00005)
  Pentose phosphate pathway, oxidative phase, glucose-6P => ribulose-5P (M00006)
  Glycolysis (Embden-Meyerhof pathway), glucose => pyruvate (M00001)
  NAD biosynthesis, aspartate => quinolinate => NAD (M00115)
  Pentose phosphate pathway, non-oxidative phase, fructose-6P => ribose-5P (M00007)
  Citrate cycle (TCA cycle, Krebs cycle) (M00009)
  Proline biosynthesis, glutamate => proline (M00015)
  Lysine biosynthesis, succinyl-DAP pathway, aspartate => lysine (M00016)
  Methionine biosynthesis, aspartate => homoserine => methionine (M00017)
  Threonine biosynthesis, aspartate => homoserine => threonine (M00018)
  Coenzyme A biosynthesis, pantothenate => CoA (M00120)
  Cobalamin biosynthesis, cobyrinate a,c-diamide => cobalamin (M00122)
  Propanoyl-CoA metabolism, propanoyl-CoA => succinyl-CoA (M00741)
  Cytochrome bc1 complex respiratory unit (M00151)
  Cytochrome c oxidase, prokaryotes (M00155)
  Glycine cleavage system (M00621)
  Isoleucine biosynthesis, threonine => 2-oxobutanoate => isoleucine (M00570)
  F-type ATPase, prokaryotes and chloroplasts (M00157)
  Leucine biosynthesis, 2-oxoisovalerate => 2-oxoisocaproate (M00432)
  Fatty acid biosynthesis, elongation (M00083)
  CAM (Crassulacean acid metabolism), dark (M00168)
  Pyruvate oxidation, pyruvate => acetyl-CoA (M00307)
  beta-Oxidation (M00087)
  Arginine biosynthesis, ornithine => arginine (M00844)
  Siroheme biosynthesis, glutamyl-tRNA => siroheme (M00846)
  Lipoic acid biosynthesis, plants and bacteria, octanoyl-ACP => dihydrolipoyl-E2/H (M00881)
  Proline degradation, proline => glutamate (M00970)
  Heme biosynthesis, bacteria, glutamyl-tRNA => coproporphyrin III => heme (M00926)
  UDP-GlcNAc biosynthesis, prokaryotes, Fru-6P => UDP-GlcNAc (M00909)
  Pyridoxal phosphate biosynthesis, R5P + glyceraldehyde-3P + glutamine => pyridoxal-P (M00916)
  Thiamine salvage pathway, HMP/HET => TMP (M00899)
  UDP-MurNAc biosynthesis, Fru-6P => UDP-MurNAc (M00995)
  GDP-L-Fuc biosynthesis, GDP-Man => GDP-L-Fuc (M01016)
  Ornithine-ammonia cycle (M00978)
  UDP-Galf biosynthesis, UDP-Glc => UDP-Galf (M01004)
  GDP-Man biosynthesis, Fru-6P => GDP-Man (M01000)
